KBase model GCF_000226625.1: Lysine degradation
Organism: Taylorella asinigenitalis MCE3
3 reactions and 2 genes.
The model file names no subsystems; reactions are grouped by the subsystem or pathway that their identifiers have in BiGG, VMH, KEGG or MetaCyc, so a group may be only a fragment of its pathway.

reaction | equation | compartment | EC | gene rule | PMID
rxn00322_c0: L-lysine carboxy-lyase (cadaverine-forming) | L-Lysine + H+ => CO2 + Cadaverine | cytosol | 4.1.1.18 | TASI_RS06935 | -
rxn02916_c0: 6-Amino-2-oxohexanoate cyclation | 2-Oxo-6-aminocaproate => H2O + H+ + delta1-Piperideine-2-carboxylate | cytosol | - | - | -
rxn01580_c0: L-Pipecolate:oxygen 1,6-oxidoreductase | O2 + L-Pipecolate => H2O2 + H+ + delta1-Piperideine-6-L-carboxylate | cytosol | 1.5.3.7 | TASI_RS05145 | -

Genes: TASI_RS06935, TASI_RS05145